Pentose phosphate pathway - Cellvibrio sp. KY-YJ-3
KEGG pathway cek00030
Organism: Cellvibrio sp. KY-YJ-3 (Prokaryotes > Bacteria > other Gammaproteobacteria > Cellvibrio)
Derived from the reference map by orthology, which does not show that the pathway is active here.
Class: Metabolism > Carbohydrate metabolism

Pentose phosphate pathway (Pentose phosphate cycle) (module M00004, complete in this genome)
1. beta-D-Glucose 6-phosphate => D-Glucono-1,5-lactone 6-phosphate. beta-D-Glucose 6-phosphate + NADP+ <=> D-Glucono-1,5-lactone 6-phosphate + NADPH + H+ (R02736, EC 1.1.1.363, 1.1.1.49). Catalysed by glucose-6-phosphate 1-dehydrogenase: zwf (D0B88_10010). Alternatively: beta-D-Glucose 6-phosphate + NAD+ <=> D-Glucono-1,5-lactone 6-phosphate + NADH + H+ (R10907, EC 1.1.1.363). Catalysed by glucose-6-phosphate 1-dehydrogenase: zwf.
2. D-Glucono-1,5-lactone 6-phosphate => 6-Phospho-D-gluconate. D-Glucono-1,5-lactone 6-phosphate + H2O <=> 6-Phospho-D-gluconate (R02035, EC 3.1.1.31). Catalysed by 6-phosphogluconolactonase: pgl (D0B88_10015); 6-phosphogluconolactonase: D0B88_00040.
3. 6-Phospho-D-gluconate => D-Ribulose 5-phosphate. 6-Phospho-D-gluconate + NADP+ <=> D-Ribulose 5-phosphate + CO2 + NADPH + H+ (R01528, EC 1.1.1.44). Catalysed by 6-phosphogluconate dehydrogenase: gnd (D0B88_06905). Alternatively: 6-Phospho-D-gluconate + NAD+ <=> D-Ribulose 5-phosphate + CO2 + NADH + H+ (R10221, EC 1.1.1.343). Catalysed by 6-phosphogluconate dehydrogenase: gnd.
4. D-Ribulose 5-phosphate <=> D-Xylulose 5-phosphate (R01529, EC 5.1.3.1). Catalysed by ribulose-phosphate 3-epimerase: D0B88_17120.
5. From the product of step 3: D-Ribulose 5-phosphate <=> D-Ribose 5-phosphate. D-Ribose 5-phosphate <=> D-Ribulose 5-phosphate (R01056, EC 5.3.1.6). Catalysed by ribose 5-phosphate isomerase A: rpiA (D0B88_05440).
6. D-Ribose 5-phosphate + D-Xylulose 5-phosphate <=> Sedoheptulose 7-phosphate + D-Glyceraldehyde 3-phosphate. Sedoheptulose 7-phosphate + D-Glyceraldehyde 3-phosphate <=> D-Ribose 5-phosphate + D-Xylulose 5-phosphate (R01641, EC 2.2.1.1). Catalysed by transketolase: tkt (D0B88_05330).
7. Sedoheptulose 7-phosphate + D-Glyceraldehyde 3-phosphate <=> D-Erythrose 4-phosphate + D-Fructose 6-phosphate (R08575, EC 2.2.1.2). Catalysed by transaldolase: tal (D0B88_15340).
8. D-Erythrose 4-phosphate + D-Xylulose 5-phosphate <=> D-Fructose 6-phosphate + D-Glyceraldehyde 3-phosphate. D-Fructose 6-phosphate + D-Glyceraldehyde 3-phosphate <=> D-Erythrose 4-phosphate + D-Xylulose 5-phosphate (R01067, EC 2.2.1.1). Catalysed by transketolase: tkt.
9. D-Fructose 6-phosphate <=> alpha-D-Glucose 6-phosphate. alpha-D-Glucose 6-phosphate <=> D-Fructose 6-phosphate (R13199, EC 5.3.1.9). Catalysed by glucose-6-phosphate isomerase: D0B88_10000.
10. alpha-D-Glucose 6-phosphate <=> beta-D-Glucose 6-phosphate (R02739, EC 5.3.1.9). Catalysed by glucose-6-phosphate isomerase: D0B88_10000.

Entner-Doudoroff pathway, glucose-6P => glyceraldehyde-3P + pyruvate (module M00008, complete in this genome)
1. beta-D-Glucose 6-phosphate => D-Glucono-1,5-lactone 6-phosphate. Reaction R02736 (zwf), as in step 1 of module M00004.
2. D-Glucono-1,5-lactone 6-phosphate => 6-Phospho-D-gluconate. Reaction R02035 (pgl, D0B88_00040), as in step 2 of module M00004.
3. 6-Phospho-D-gluconate => 2-Dehydro-3-deoxy-6-phospho-D-gluconate. 6-Phospho-D-gluconate <=> 2-Dehydro-3-deoxy-6-phospho-D-gluconate + H2O (R02036, EC 4.2.1.12). Catalysed by phosphogluconate dehydratase: D0B88_10005.
4. 2-Dehydro-3-deoxy-6-phospho-D-gluconate <=> D-Glyceraldehyde 3-phosphate + Pyruvate (R05605, EC 4.1.2.14). Catalysed by 2-dehydro-3-deoxyphosphogluconate aldolase / (4S)-4-hydroxy-2-oxoglutarate aldolase: eda (D0B88_10020), D0B88_11740.

Further reactions
  D-Fructose 1,6-bisphosphate <=> D-Glyceraldehyde 3-phosphate. D-Fructose 1,6-bisphosphate <=> Glycerone phosphate + D-Glyceraldehyde 3-phosphate (R01068, EC 4.1.2.13). Catalysed by fructose-bisphosphate aldolase, class II: D0B88_10360, D0B88_04740.
  D-Ribose 5-phosphate <=> 5-Phospho-alpha-D-ribose 1-diphosphate. ATP + D-Ribose 5-phosphate <=> AMP + 5-Phospho-alpha-D-ribose 1-diphosphate (R01049, EC 2.7.6.1). Catalysed by ribose-phosphate pyrophosphokinase: D0B88_00370.
  2-Dehydro-3-deoxy-D-gluconate => 2-Dehydro-3-deoxy-6-phospho-D-gluconate. ATP + 2-Dehydro-3-deoxy-D-gluconate <=> ADP + 2-Dehydro-3-deoxy-6-phospho-D-gluconate (R01541, EC 2.7.1.45). Catalysed by 2-dehydro-3-deoxygluconokinase: D0B88_11670, D0B88_11735, D0B88_04795.
  D-Fructose 1,6-bisphosphate => D-Fructose 6-phosphate. D-Fructose 1,6-bisphosphate + H2O <=> D-Fructose 6-phosphate + Orthophosphate (R00762, EC 3.1.3.11). Catalysed by fructose-1,6-bisphosphatase I: D0B88_10365, D0B88_04745.
  alpha-D-Glucose 6-phosphate <=> beta-D-Fructose 6-phosphate (R02740, EC 5.3.1.9). Catalysed by glucose-6-phosphate isomerase: D0B88_10000.
  D-Gluconic acid => 6-Phospho-D-gluconate. ATP + D-Gluconic acid <=> ADP + 6-Phospho-D-gluconate (R01737, EC 2.7.1.12). Catalysed by gluconokinase: D0B88_07175.
  D-Glucono-1,5-lactone => D-Gluconic acid. D-Glucono-1,5-lactone + H2O <=> D-Gluconic acid (R01519, EC 3.1.1.17). Catalysed by gluconolactonase: D0B88_11745, D0B88_13090, D0B88_02230.
  alpha-D-Ribose 1-phosphate <=> D-Ribose 5-phosphate (R01057, EC 5.4.2.2). Catalysed by phosphoglucomutase: D0B88_13470; phosphomannomutase / phosphoglucomutase: D0B88_03325.
  D-Glucose => D-Glucono-1,5-lactone. D-Glucose + Ubiquinone <=> D-Glucono-1,5-lactone + Ubiquinol (R06620, EC 1.1.5.2). Catalysed by quinoprotein glucose dehydrogenase: D0B88_13365.

Modules complete in this genome
  Glucuronate degradation, glucuronate => pyruvate + glyceraldehyde-3P (M00061)
  Pentose phosphate pathway (Pentose phosphate cycle) (M00004)
  PRPP biosynthesis, ribose-5P => PRPP (M00005)
  Pentose phosphate pathway, oxidative phase, glucose-6P => ribulose-5P (M00006)
  Pentose phosphate pathway, non-oxidative phase, fructose-6P => ribose-5P (M00007)
  Entner-Doudoroff pathway, glucose-6P => glyceraldehyde-3P + pyruvate (M00008)
